2576376.3 (emmamglass/PATHGENN): Methane metabolism
Organism: Streptococcus sp. 1643
6 reactions and 7 genes.
The model file names no subsystems; reactions are grouped by the subsystem or pathway that their identifiers have in BiGG, VMH, KEGG or MetaCyc, so a group may be only a fragment of its pathway.
Gene identifiers with a prefix, such as erb:A4V01_19470, appear to be sequence matches in KEGG and can belong to other species.

1. D-Arabino-Hex-3-Ulose-6-Phosphate Isomerase, EC 5.3.1.27
   D-arabino-6-Phospho-hex-3-ulose ⇌ D-fructose-6-phosphate  (cytosol)
   Genes: erb:A4V01_19470

2. Phosphofructokinase, EC 2.7.1.11
   ATP + D-fructose-6-phosphate ⇌ ADP + H+ + D-fructose-1,6-bisphosphate  (cytosol)
   Genes: stv:V470_05360

3. Fructose-Bisphosphate Aldolase, Putative, EC 4.1.2.13
   Glycerone-phosphate + Glyceraldehyde3-phosphate ⇌ D-fructose-1,6-bisphosphate  (cytosol)
   Genes: sor:SOR_1434

4. 5,10-methylenetetrahydromethanopterin:glycine hydroxymethyltransferase, EC 2.1.2.-, 2.1.2.1
   H4MPT + L-Serine ⇌ 5,10-Methylenetetrahydromethanopterin + H2O + Glycine  (cytosol)
   Genes: smb:smi_1123 or fnc:HMPREF0946_01282

5. (2S)-Lactyl-2-Diphospho-5'-Guanosine:7,8-Didemethyl-8-Hydroxy-5-Deazariboflavin Lactylphosphotransferase, EC 2.7.8.28
   7,8-didemethyl-8-hydroxy-5-deazariboflavin + lactyl-(2)-diphospho-(5')-guanosine → 10-[(2S,3S,4R)-5-{[(1S)-1-carboxylatoethyl phosphonato]oxy}-2,3,4-trihydroxypentyl]-8-hydroxy- 2,4-dioxo-2H,3H,4H,10H-pyrimido[4,5-b]quinolin-3-ide + H+ + GMP  (cytosol)
   Genes: msi:Msm_0974

6. S-FORMYLGLUTATHIONE-HYDROLASE-RXN, EC 3.1.2.12
   S-Formylglutathione + H2O ⇌ GSH + Formate + H+  (cytosol)
   Genes: pgi:PG_0425